Generated by homology with MetaCyc database (JunGeng/Microbiota-D3): gluconeogenesis I
Organism: Veillonella sp. oral taxon 158 str. F0412
9 reactions and 9 genes.

1. glyceraldehyde-3-phosphate dehydrogenase;NAD-dependent glyceraldehyde-3-phosphate dehydrogenase;NAD+-dependent glyceraldehyde-3-phosphate dehydrogenase;glyceraldehyde 3-phosphate dehydrogenase (GAPOXNPHOSPHN-RXN), EC 1.2.1.12
   D-glyceraldehyde 3-phosphate + NAD+ + phosphate ⇌ 3-phospho-D-glyceroyl-phosphate + NADH + H+  (system)
   Genes: WP_009351659.1

2. phosphoglycerate kinase;3-phosphoglycerate kinase (PHOSGLYPHOS-RXN), EC 2.7.2.3
   ATP + 3-phospho-D-glycerate ⇌ ADP + 3-phospho-D-glyceroyl-phosphate  (system)
   Genes: WP_043005960.1

3. fructose-1,6-bisphosphatase;fructose 1,6-bisphosphatase;fructose-1,6-biphosphate phosphatase (F16BDEPHOS-RXN), EC 3.1.3.11
   beta-D-fructose 1,6-bisphosphate + H2O → beta-D-fructofuranose 6-phosphate + phosphate  (system)
   Genes: WP_009352722.1

4. phosphohexose isomerase;phosphoglucose isomerase;glucose-6-phosphate isomerase;Glucose-6-phosphate isomerase;glucose 6-phosphate isomerase (PGLUCISOM-RXN), EC 5.3.1.9
   D-glucose-6-phosphate ⇌ beta-D-fructofuranose 6-phosphate  (system)
   Genes: WP_009372081.1

5. 2,3-bisphosphoglycerate-independent phosphoglycerate mutase;2,3-bisphosphoglycerate-dependent phosphoglycerate mutase;cofactor-independent phosphoglycerate mutase (3PGAREARR-RXN), EC 5.4.2.12
   2-phospho-D-glycerate ⇌ 3-phospho-D-glycerate  (system)
   Genes: WP_009352576.1

6. enolase;phosphoglycerate enolase;phosphopyruvate hydratase (2PGADEHYDRAT-RXN), EC 4.2.1.11
   2-phospho-D-glycerate ⇌ phosphoenolpyruvate + H2O  (system)
   Genes: WP_009351620.1

7. phosphoenolpyruvate synthetase;pyruvate, water dikinase (PEPSYNTH-RXN), EC 2.7.9.2
   ATP + pyruvate + H2O ⇌ AMP + phosphoenolpyruvate + 2 H+ + phosphate  (system)
   Genes: WP_009351621.1

8. triose phosphate isomerase;D-glyceraldehyde-3-phosphate aldose-ketose-isomerase;triosephosphate isomerase;triose-phosphate isomerase (TRIOSEPISOMERIZATION-RXN), EC 5.3.1.1
   D-glyceraldehyde 3-phosphate ⇌ glycerone phosphate  (system)
   Genes: WP_009351633.1 or WP_043005960.1

9. malate dehydrogenase (oxaloacetate-decarboxylating) (NADP+) (MALIC-NADP-RXN), EC 1.1.1.40
   (S)-malate + NADP+ → CO2 + NADPH + pyruvate  (system)
   Genes: WP_009352123.1

Genes: WP_009351659.1, WP_009352722.1, WP_009352576.1, WP_009351620.1, WP_009351633.1, WP_043005960.1, WP_009372081.1, WP_009351621.1, WP_009352123.1